Phycisphaera-mikurensis (paromita98/RECONSTRUCTION-OF-GENOME-SCALE-METABOLIC-MODEL): tetracenomycin C biosynthesis
Organism: Phycisphaera mikurensis
3 reactions and 2 genes.

- H+ + Malonyl-CoA -> CO2 + Acetyl-CoA in the cytosol. malonyl-CoA carboxy-lyase (acetyl-CoA-forming) (EC 4.1.1.9), encoded by NC_017080_1_2698857_2697613 or NC_017080_1_347468_346176. KEGG R00233; MetaNetX MNXR101412.
- Methylmalonyl-CoA -> CO2 + Propionyl-CoA in the cytosol. Methylmalonyl-CoA carboxy-lyase (EC 4.1.1.9), encoded by NC_017080_1_2698857_2697613 or NC_017080_1_347468_346176. KEGG R05373; MetaNetX MNXR109524.
- H+ + L-methylmalonyl-CoA -> CO2 + Propionyl-CoA in the cytosol. methylmalonyl-CoA carboxy-lyase (EC 4.1.1.9), encoded by NC_017080_1_2698857_2697613 or NC_017080_1_347468_346176.

Genes: NC_017080_1_2698857_2697613, NC_017080_1_347468_346176